# Metabolic pathways - Candidatus Sulfurimonas baltica (part 4 of 5)
KEGG pathway sbal01100
Organism: Candidatus Sulfurimonas baltica (Prokaryotes > Bacteria > Campylobacterota > Sulfurimonas)
Projected from a reference pathway through KEGG orthologs, so not all of it need apply to this organism.

[Lipoic acid biosynthesis, plants and bacteria, octanoyl-ACP => dihydrolipoyl-E2/H (module M00881, partly present)]
Step 2: [Lipoyl-carrier protein E2]-N6-octanoyl-L-lysine <=> Enzyme N6-(dihydrolipoyl)lysine. [Lipoyl-carrier protein E2]-N6-octanoyl-L-lysine + [Fe-S] cluster scaffold protein carrying a [4Fe-4S]2+ cluster + 2 S-Adenosyl-L-methionine + 2 Reduced [2Fe-2S] ferredoxin + 8 H+ <=> Enzyme N6-(dihydrolipoyl)lysine + [Fe-S] cluster scaffold protein + 2 Hydrogen sulfide + 4 Fe2+ + 2 L-Methionine + 2 5'-Deoxyadenosine + 2 Oxidized [2Fe-2S] ferredoxin (R12423, EC 2.8.1.8). Catalysed by lipoyl synthase: HUE88_12755.
Step 3: From the substrate of step 1: Octanoyl-[acp] <=> [Glycine cleavage system H]-N6-octanoyl-L-lysine. Reaction R12428. No gene is listed for this step.
Step 4: [Glycine cleavage system H]-N6-octanoyl-L-lysine <=> Dihydrolipoylprotein. [Glycine cleavage system H]-N6-octanoyl-L-lysine + [Fe-S] cluster scaffold protein carrying a [4Fe-4S]2+ cluster + 2 S-Adenosyl-L-methionine + 2 Reduced [2Fe-2S] ferredoxin + 8 H+ <=> Dihydrolipoylprotein + [Fe-S] cluster scaffold protein + 2 Hydrogen sulfide + 4 Fe2+ + 2 L-Methionine + 2 5'-Deoxyadenosine + 2 Oxidized [2Fe-2S] ferredoxin (R12424, EC 2.8.1.8). Catalysed by lipoyl synthase: HUE88_12755.

[UDP-L-FucNAc biosynthesis, UDP-GlcNAc => UDP-L-FucNAc (module M00923, partly present)]
Step 1: UDP-N-acetyl-alpha-D-glucosamine <=> UDP-2-acetamido-2,6-dideoxy-beta-L-arabino-hexos-4-ulose. UDP-N-acetyl-alpha-D-glucosamine <=> UDP-2-acetamido-2,6-dideoxy-beta-L-arabino-hexos-4-ulose + H2O (R09697, EC 4.2.1.115). Catalysed by UDP-N-acetylglucosamine 4,6-dehydratase: HUE88_03090.
Step 2: UDP-2-acetamido-2,6-dideoxy-beta-L-arabino-hexos-4-ulose <=> UDP-2-acetamido-2,6-dideoxy-beta-L-lyxo-4-hexulose. Reaction R12553. No gene is listed for this step.
Step 3: UDP-2-acetamido-2,6-dideoxy-beta-L-lyxo-4-hexulose <=> UDP-2-acetamido-2,6-dideoxy-beta-L-talose. Reaction R12552. No gene is listed for this step.
Step 4: UDP-2-acetamido-2,6-dideoxy-beta-L-talose <=> UDP-N-acetyl-beta-L-fucosamine (R10676, EC 5.1.3.28). Catalysed by UDP-N-acetyl-L-fucosamine synthase: wecB.

[Guanine ribonucleotide degradation, GMP => Urate (module M00959, partly present)]
Step 1: GMP <=> Guanosine. GMP + H2O <=> Guanosine + Orthophosphate (R01227, EC 3.1.3.5). Catalysed by 5'/3'-nucleotidase: surE.
Step 2: Guanosine <=> Guanine. Guanosine + Orthophosphate <=> Guanine + alpha-D-Ribose 1-phosphate (R02147, EC 2.4.2.1). Catalysed by purine-nucleoside/S-methyl-5'-thioadenosine phosphorylase / adenosine deaminase: pgeF; purine/pyrimidine-nucleoside phosphorylase: HUE88_13720.
Step 3: Guanine <=> Xanthine. Reaction R01676. No gene is listed for this step.
Step 4: Xanthine <=> Urate. Reaction R02103 or R02107. No gene is listed for this step.

[GDP-DDmanHep biosynthesis, sedoheptulose-7P => GDP-DDmanHep (module M01028, partly present)]
Step 1: Sedoheptulose 7-phosphate <=> D-glycero-alpha-D-manno-Heptose 7-phosphate (R09769, EC 5.3.1.28). Catalysed by D-sedoheptulose 7-phosphate isomerase: gmhA.
Step 2: D-glycero-alpha-D-manno-Heptose 7-phosphate <=> D-glycero-alpha-D-manno-Heptose 1,7-bisphosphate. Reaction R09770. No gene is listed for this step.
Step 3: D-glycero-alpha-D-manno-Heptose 1,7-bisphosphate <=> D-glycero-alpha-D-manno-Heptose 1-phosphate. D-glycero-alpha-D-manno-Heptose 1,7-bisphosphate + H2O <=> D-glycero-alpha-D-manno-Heptose 1-phosphate + Orthophosphate (R09771, EC 3.1.3.83). Catalysed by D-glycero-D-manno-heptose 1,7-bisphosphate phosphatase: gmhB.
Step 4: D-glycero-alpha-D-manno-Heptose 1-phosphate <=> GDP-D-glycero-alpha-D-manno-heptose. Reaction R09772. No gene is listed for this step.

[Further reactions]
- 2-Oxoglutarate + Acetyl-CoA <=> (R)-2-Hydroxybutane-1,2,4-tricarboxylate. Acetyl-CoA + H2O + 2-Oxoglutarate <=> (R)-2-Hydroxybutane-1,2,4-tricarboxylate + CoA (R00271, EC 2.3.3.14). Catalysed by homocitrate synthase NifV: nifV (HUE88_05810).
- 2-Oxoglutarate <=> L-Glutamate. L-Glutamate + NADP+ + H2O <=> 2-Oxoglutarate + Ammonia + NADPH + H+ (R00248, EC 1.4.1.13, 1.4.1.4). Catalysed by glutamate dehydrogenase (NADP+): gdhA (HUE88_02850); glutamate synthase (NADPH) large chain: gltB (HUE88_05335); glutamate synthase (NADPH) small chain: HUE88_05340.
- 5'-Methylthioadenosine <=> 5-Methylthio-D-ribose. 5'-Methylthioadenosine + H2O <=> Adenine + 5-Methylthio-D-ribose (R01401, EC 3.2.2.9). Catalysed by adenosylhomocysteine/aminodeoxyfutalosine nucleosidase: HUE88_03735.
- 5-Methylthio-D-ribose <=> S-Methyl-5-thio-D-ribose 1-phosphate. ATP + 5-Methylthio-D-ribose <=> ADP + S-Methyl-5-thio-D-ribose 1-phosphate (R04143, EC 2.7.1.100). Catalysed by 5-methylthioribose kinase: mtnK (HUE88_00815).
- 5'-Methylthioadenosine <=> S-Methyl-5-thio-D-ribose 1-phosphate. 5'-Methylthioadenosine + Orthophosphate <=> Adenine + S-Methyl-5-thio-D-ribose 1-phosphate (R01402, EC 2.4.2.28). Catalysed by purine-nucleoside/S-methyl-5'-thioadenosine phosphorylase / adenosine deaminase: pgeF.
- S-Methyl-5-thio-D-ribose 1-phosphate <=> S-Methyl-5-thio-D-ribulose 1-phosphate (R04420, EC 5.3.1.23). Catalysed by methylthioribose-1-phosphate isomerase: mtnA (HUE88_00820).
- trans-Anhydromevalonate 5-phosphate <=> Isopentenyl phosphate. trans-Anhydromevalonate 5-phosphate <=> Isopentenyl phosphate + CO2 (R12895, EC 4.1.1.126). Catalysed by flavin prenyltransferase: HUE88_06220.
- alpha-D-Glucose 6-phosphate <=> beta-D-Glucose 6-phosphate (R02739, EC 5.1.3.15, 5.3.1.9). Catalysed by glucose-6-phosphate 1-epimerase: HUE88_13590; glucose-6-phosphate isomerase: HUE88_02970, HUE88_11980.
- 2-Phosphoglycolate <=> Glycolate. 2-Phosphoglycolate + H2O <=> Glycolate + Orthophosphate (R01334, EC 3.1.3.18). Catalysed by phosphoglycolate phosphatase: HUE88_12605.
- Glycolate + Oxygen <=> Glyoxylate + Hydrogen peroxide (R00475, EC 1.1.3.15). Catalysed by glycolate dehydrogenase FAD-linked subunit: HUE88_11215; glycolate dehydrogenase iron-sulfur subunit: HUE88_09795.
- Glycine <=> Ammonia. Glycine + Tetrahydrofolate + NAD+ <=> 5,10-Methylenetetrahydrofolate + Ammonia + CO2 + NADH + H+ (R01221, EC 1.4.1.27). Catalysed by dihydrolipoyl dehydrogenase: lpdA.
- Uridine <=> alpha-D-Ribose 1-phosphate. Uridine + Orthophosphate <=> Uracil + alpha-D-Ribose 1-phosphate (R01876, EC 2.4.2.2). Catalysed by purine/pyrimidine-nucleoside phosphorylase: HUE88_13720.
- D-Ribulose 1-phosphate <=> Glycerone phosphate. D-Ribulose 1-phosphate <=> Glycerone phosphate + Glycolaldehyde (R12696, EC 4.1.2.17). Catalysed by L-fuculose-phosphate aldolase: HUE88_04105.
- 1-Deoxy-D-xylulose 5-phosphate + Iminoglycine + Thiocarboxy-[sulfur-carrier protein] <=> 2-[(2R,5Z)-2-Carboxy-4-methylthiazol-5(2H)-ylidene]ethyl phosphate. 1-Deoxy-D-xylulose 5-phosphate + Iminoglycine + Thiocarboxy-[sulfur-carrier protein] <=> 2-[(2R,5Z)-2-Carboxy-4-methylthiazol-5(2H)-ylidene]ethyl phosphate + Sulfur-carrier protein + 2 H2O (R10247, EC 2.8.1.10). Catalysed by thiazole synthase: HUE88_13030.
- Demethylmenaquinol <=> Menaquinol. Demethylmenaquinol + S-Adenosyl-L-methionine <=> Menaquinol + S-Adenosyl-L-homocysteine (R09736, EC 2.1.1.163). Catalysed by demethylmenaquinone methyltransferase / 2-methoxy-6-polyprenyl-1,4-benzoquinol methylase: ubiE (HUE88_09020).
- 4-Hydroxybenzoate + all-trans-Polyprenyl diphosphate <=> 4-Hydroxy-3-polyprenylbenzoate. all-trans-Polyprenyl diphosphate + 4-Hydroxybenzoate <=> 4-Hydroxy-3-polyprenylbenzoate + Diphosphate (R05000, EC 2.5.1.39). Catalysed by 4-hydroxybenzoate polyprenyltransferase: HUE88_01305.
- 4-Hydroxy-3-polyprenylbenzoate <=> 2-Polyprenylphenol. 2-Polyprenylphenol + CO2 <=> 4-Hydroxy-3-polyprenylbenzoate (R04985, EC 4.1.1.98). Catalysed by 4-hydroxy-3-polyprenylbenzoate decarboxylase: HUE88_08000; flavin prenyltransferase: HUE88_06220.
- 2-Methoxy-6-all-trans-polyprenyl-1,4-benzoquinol <=> 5-Methoxy-2-methyl-3-(all-trans-polyprenyl)benzene-1,4-diol. S-Adenosyl-L-methionine + 2-Methoxy-6-all-trans-polyprenyl-1,4-benzoquinol <=> S-Adenosyl-L-homocysteine + 5-Methoxy-2-methyl-3-(all-trans-polyprenyl)benzene-1,4-diol (R09737, EC 2.1.1.201). Catalysed by demethylmenaquinone methyltransferase / 2-methoxy-6-polyprenyl-1,4-benzoquinol methylase: ubiE.
- Adenosyl cobyrinate a,c diamide <=> Adenosyl cobyrinate hexaamide. Adenosyl cobyrinate a,c diamide + 4 L-Glutamine + 4 ATP + 4 H2O <=> Adenosyl cobyrinate hexaamide + 4 L-Glutamate + 4 Orthophosphate + 4 ADP (R05225, EC 6.3.5.10). Catalysed by adenosylcobyric acid synthase: HUE88_00370.
- Adenosyl cobinamide <=> Adenosyl cobinamide phosphate. Adenosyl cobinamide + ATP <=> Adenosyl cobinamide phosphate + ADP (R05221, EC 2.7.1.156). Catalysed by adenosylcobinamide kinase / adenosylcobinamide-phosphate guanylyltransferase: HUE88_00360.
- Adenosyl cobinamide <=> Adenosyl cobinamide phosphate. Adenosyl cobinamide + GTP <=> Adenosyl cobinamide phosphate + GDP (R06558, EC 2.7.1.156). Catalysed by adenosylcobinamide kinase / adenosylcobinamide-phosphate guanylyltransferase: HUE88_00360.
- Adenosyl cobinamide phosphate <=> Adenosine-GDP-cobinamide. Adenosyl cobinamide phosphate + GTP <=> Adenosine-GDP-cobinamide + Diphosphate (R05222, EC 2.7.7.62). Catalysed by adenosylcobinamide kinase / adenosylcobinamide-phosphate guanylyltransferase: HUE88_00360.
- Adenosine-GDP-cobinamide + alpha-Ribazole <=> Cobamide coenzyme. Cobamide coenzyme + GMP <=> Adenosine-GDP-cobinamide + alpha-Ribazole (R05223, EC 2.7.8.26). Catalysed by adenosylcobinamide-GDP ribazoletransferase: HUE88_00355.
- Coproporphyrin III <=> Fe-coproporphyrin III. Fe-coproporphyrin III + 2 H+ <=> Coproporphyrin III + Fe2+ (R11329, EC 4.99.1.9). Catalysed by protoporphyrin/coproporphyrin ferrochelatase: HUE88_07635.
- (Z)-But-2-ene-1,2,3-tricarboxylate <=> (2S,3R)-3-Hydroxybutane-1,2,3-tricarboxylate. (2S,3R)-3-Hydroxybutane-1,2,3-tricarboxylate <=> (Z)-But-2-ene-1,2,3-tricarboxylate + H2O (R04425, EC 4.2.1.99). Catalysed by aconitate hydratase 2 / 2-methylisocitrate dehydratase: acnB.
- L-Leucine <=> 4-Methyl-2-oxopentanoate. L-Leucine + 2-Oxoglutarate <=> 4-Methyl-2-oxopentanoate + L-Glutamate (R01090, EC 2.6.1.42). Catalysed by branched-chain amino acid aminotransferase: HUE88_12175.
- Oxaloacetate <=> L-Aspartate. L-Aspartate + 2-Oxoglutarate <=> Oxaloacetate + L-Glutamate (R00355, EC 2.6.1.1). Catalysed by aspartate aminotransferase: HUE88_06175.
- Anthraniloyl-CoA <=> 2-Methylquinolin-4-ol. Anthraniloyl-CoA + 2 Malonyl-CoA <=> 2-Methylquinolin-4-ol + 3 CO2 + 3 CoA (R12049, EC 2.3.1.-). Catalysed by acyl carrier protein: acpP (HUE88_02200), HUE88_12785.
- Indoleglycerol phosphate <=> Indole. Indoleglycerol phosphate <=> Indole + D-Glyceraldehyde 3-phosphate (R02340, EC 4.2.1.20). Catalysed by tryptophan synthase alpha chain: trpA; tryptophan synthase beta chain: trpB.
- Nitrogen <=> Ammonia. 16 ATP + Nitrogen + 8 Reduced ferredoxin + 8 H+ + 16 H2O <=> 16 Orthophosphate + 16 ADP + 8 Oxidized ferredoxin + 2 Ammonia + Hydrogen (R05185, EC 1.18.6.1). Catalysed by nitrogenase molybdenum-iron protein alpha chain: nifD (HUE88_05610); nitrogenase iron protein NifH: nifH (HUE88_05600); nitrogenase molybdenum-iron protein beta chain: nifK (HUE88_05615).
- Nitric oxide <=> Nitrous oxide. 2 Nitric oxide + 2 Ferrocytochrome c + 2 H+ <=> Nitrous oxide + 2 Ferricytochrome c + H2O (R00294, EC 1.7.2.5). Catalysed by nitric oxide reductase subunit C: HUE88_08820; nitric oxide reductase subunit B: HUE88_08825.
- Acetate <=> Acetyl-CoA. ATP + Acetate + CoA <=> AMP + Diphosphate + Acetyl-CoA (R00235, EC 6.2.1.1). Catalysed by acetyl-CoA synthetase: acs (HUE88_03295), acsA (HUE88_12765).
- CO2 <=> Formate. Formate + NADP+ <=> CO2 + NADPH + H+ (R00134, EC 1.17.1.10). Catalysed by formate dehydrogenase (NADP+) beta subunit: HUE88_01240.
- O-Phospho-4-hydroxy-L-threonine <=> 2-Amino-3-oxo-4-phosphonooxybutyrate. O-Phospho-4-hydroxy-L-threonine + NAD+ <=> 2-Amino-3-oxo-4-phosphonooxybutyrate + NADH + H+ (R05681, EC 1.1.1.262). Catalysed by 4-hydroxythreonine-4-phosphate dehydrogenase: pdxA (HUE88_07830).
- 2-Amino-3-oxo-4-phosphonooxybutyrate <=> 3-Amino-2-oxopropyl phosphate. 2-Amino-3-oxo-4-phosphonooxybutyrate <=> 3-Amino-2-oxopropyl phosphate + CO2 (R07406, EC 1.1.1.262). Catalysed by 4-hydroxythreonine-4-phosphate dehydrogenase: pdxA.
- 3-Amino-2-oxopropyl phosphate <=> Pyridoxine phosphate. 3-Amino-2-oxopropyl phosphate + 1-Deoxy-D-xylulose 5-phosphate <=> Pyridoxine phosphate + Orthophosphate + 2 H2O (R05838, EC 2.6.99.2). Catalysed by pyridoxine 5-phosphate synthase: HUE88_07825.
- UDP-N-acetyl-alpha-D-glucosamine <=> UDP-2-acetamido-4-dehydro-2,6-dideoxyglucose. UDP-N-acetyl-alpha-D-glucosamine <=> UDP-2-acetamido-4-dehydro-2,6-dideoxyglucose + H2O (R10266, EC 4.2.1.135). Catalysed by UDP-N-acetylglucosamine 4,6-dehydratase: pglF (HUE88_03150).
- L-Threonine <=> 2-Oxobutanoate. L-Threonine <=> 2-Oxobutanoate + Ammonia (R00996, EC 4.3.1.19). Catalysed by threonine dehydratase: HUE88_06145.
- S-Adenosyl-L-homocysteine <=> S-Ribosyl-L-homocysteine. S-Adenosyl-L-homocysteine + H2O <=> S-Ribosyl-L-homocysteine + Adenine (R00194, EC 3.2.2.9). Catalysed by adenosylhomocysteine/aminodeoxyfutalosine nucleosidase: HUE88_03735.
- S-Ribosyl-L-homocysteine <=> L-Homocysteine. S-Ribosyl-L-homocysteine <=> (S)-4,5-Dihydroxypentane-2,3-dione + L-Homocysteine (R01291, EC 4.4.1.21). Catalysed by S-ribosylhomocysteine lyase: luxS (HUE88_12565).
- 7,8-Dihydroneopterin 3'-triphosphate <=> 6-Pyruvoyltetrahydropterin. 7,8-Dihydroneopterin 3'-triphosphate <=> 6-Pyruvoyltetrahydropterin + Triphosphate (R04286, EC 4.2.3.12). Catalysed by 6-pyruvoyltetrahydropterin/6-carboxytetrahydropterin synthase: HUE88_12465.
- 6-Amino-6-deoxyfutalosine <=> Futalosine. 6-Amino-6-deoxyfutalosine + H2O <=> Futalosine + Ammonia (R10695, EC 3.5.4.40). Catalysed by aminodeoxyfutalosine deaminase: HUE88_09000.
- Ammonia <=> L-Glutamine. ATP + L-Glutamate + Ammonia <=> ADP + Orthophosphate + L-Glutamine (R00253, EC 6.3.1.2). Catalysed by glutamine synthetase: glnA (HUE88_12215).
- (2R)-3-Sulfolactate <=> 3-Sulfopyruvate. (2R)-3-Sulfolactate + NAD+ <=> 3-Sulfopyruvate + NADH + H+ (R07136, EC 1.1.1.37). Catalysed by malate dehydrogenase: mdh.
- L-Serine <=> Pyruvate. L-Serine <=> Pyruvate + Ammonia (R00220, EC 4.3.1.19). Catalysed by threonine dehydratase: HUE88_06145.
- 8-Amino-7-(carboxyamino)nonanoate <=> Dethiobiotin. 8-Amino-7-(carboxyamino)nonanoate + ATP <=> Dethiobiotin + ADP + Orthophosphate (R12934, EC 6.3.3.3). Catalysed by dethiobiotin synthetase: bioD.
- UDP-2-acetamido-2-deoxy-alpha-D-ribo-hex-3-uluronate <=> UDP-2-acetamido-3-amino-2,3-dideoxy-alpha-D-glucuronate. UDP-2-acetamido-2-deoxy-alpha-D-ribo-hex-3-uluronate + L-Glutamate <=> UDP-2-acetamido-3-amino-2,3-dideoxy-alpha-D-glucuronate + 2-Oxoglutarate (R10141, EC 2.6.1.98). Catalysed by UDP-2-acetamido-2-deoxy-ribo-hexuluronate aminotransferase: HUE88_03020, HUE88_07710.
- UDP-2-acetamido-3-amino-2,3-dideoxy-alpha-D-glucuronate <=> UDP-2,3-diacetamido-2,3-dideoxy-alpha-D-glucuronate. Acetyl-CoA + UDP-2-acetamido-3-amino-2,3-dideoxy-alpha-D-glucuronate <=> CoA + UDP-2,3-diacetamido-2,3-dideoxy-alpha-D-glucuronate (R10100, EC 2.3.1.201). Catalysed by UDP-2-acetamido-3-amino-2,3-dideoxy-glucuronate N-acetyltransferase: HUE88_03025.
- Sulfate <=> Adenylyl sulfate. ATP + Sulfate <=> Diphosphate + Adenylyl sulfate (R00529, EC 2.7.7.4). Catalysed by sulfate adenylyltransferase: HUE88_02885.
- Dihydrolipoylprotein <=> Lipoylprotein. Dihydrolipoylprotein + NAD+ <=> Lipoylprotein + NADH + H+ (R03815, EC 1.8.1.4). Catalysed by dihydrolipoyl dehydrogenase: lpdA.
- 1-Acyl-sn-glycerol 3-phosphate <=> Phosphatidate. Phosphatidate + CoA <=> 1-Acyl-sn-glycerol 3-phosphate + Acyl-CoA (R02241, EC 2.3.1.51). Catalysed by 1-acyl-sn-glycerol-3-phosphate acyltransferase: HUE88_10550, HUE88_11685.
- (S)-1-Pyrroline-5-carboxylate <=> L-Proline. L-Proline + NAD+ <=> (S)-1-Pyrroline-5-carboxylate + NADH + H+ (R01248, EC 1.5.1.2). Catalysed by pyrroline-5-carboxylate reductase: HUE88_08355.
- 4-Amino-5-hydroxymethyl-2-methylpyrimidine diphosphate + 4-Methyl-5-(2-phosphooxyethyl)thiazole <=> Thiamin monophosphate. 4-Amino-5-hydroxymethyl-2-methylpyrimidine diphosphate + 4-Methyl-5-(2-phosphooxyethyl)thiazole <=> Diphosphate + Thiamin monophosphate (R03223, EC 2.5.1.3). Catalysed by thiamine-phosphate pyrophosphorylase: HUE88_05350, HUE88_07015.
- Prephenate <=> Phenylpyruvate. Prephenate <=> Phenylpyruvate + H2O + CO2 (R01373, EC 4.2.1.51). Catalysed by chorismate mutase / prephenate dehydratase: pheA.
- Phenylpyruvate <=> L-Phenylalanine. L-Phenylalanine + 2-Oxoglutarate <=> Phenylpyruvate + L-Glutamate (R00694, EC 2.6.1.1, 2.6.1.9). Catalysed by aspartate aminotransferase: HUE88_06175; histidinol-phosphate aminotransferase: HUE88_10620.
- alpha-D-Glucose 6-phosphate <=> D-Glucose 1-phosphate. D-Glucose 1-phosphate <=> alpha-D-Glucose 6-phosphate (R00959, EC 5.4.2.2). Catalysed by phosphoglucomutase: HUE88_01580; phosphomannomutase / phosphoglucomutase: HUE88_09445.
- L-Arogenate <=> L-Phenylalanine. L-Arogenate <=> L-Phenylalanine + H2O + CO2 (R00691, EC 4.2.1.51). Catalysed by chorismate mutase / prephenate dehydratase: pheA.
- Hexadecanoic acid <=> Palmitoyl-CoA. ATP + Hexadecanoic acid + CoA <=> AMP + Palmitoyl-CoA + Diphosphate (R01280, EC 6.2.1.3). Catalysed by long-chain-fatty-acid---CoA ligase: HUE88_05435.
- Ubiquinone + NADH + H+ => Ubiquinol + NAD+. Ubiquinone + NADH + H+ + 4 H+ <=> Ubiquinol + NAD+ + 4 H+ (R11945, EC 7.1.1.2). Catalysed by NADH-quinone oxidoreductase subunit A: HUE88_01215, ndhC (HUE88_01365); NADH-quinone oxidoreductase subunit B: HUE88_01220, nuoB (HUE88_01370); NADH-quinone oxidoreductase subunit C: HUE88_01225, HUE88_04325; NADH-quinone oxidoreductase subunit D: nuoD (HUE88_01230); NADH-quinone oxidoreductase subunit E: HUE88_01235, HUE88_01380; NADH-quinone oxidoreductase subunit F: nuoF (HUE88_01385); NADH-quinone oxidoreductase subunit G: HUE88_01245, HUE88_01250, HUE88_01390; NADH-quinone oxidoreductase subunit H: nuoH (HUE88_01255), HUE88_01395; NADH-quinone oxidoreductase subunit I: nuoI (HUE88_01260), HUE88_01400, HUE88_04345; NADH-quinone oxidoreductase subunit J: HUE88_01265, HUE88_01405; NADH-quinone oxidoreductase subunit K: nuoK (HUE88_01270), nuoK (HUE88_01410); NADH-quinone oxidoreductase subunit L: nuoL (HUE88_01275), nuoL (HUE88_01415); NADH-quinone oxidoreductase subunit M: HUE88_01280, HUE88_01420; NADH-quinone oxidoreductase subunit N: nuoN (HUE88_01285), HUE88_01425; bidirectional [NiFe] hydrogenase diaphorase subunit: hoxE (HUE88_04275); bidirectional [NiFe] hydrogenase diaphorase subunit: HUE88_04280; bidirectional [NiFe] hydrogenase diaphorase subunit: hoxU (HUE88_04285); NADH-quinone oxidoreductase subunit C/D: nuoD (HUE88_01375).
- D-Ribose 5-phosphate <=> 5-Phospho-alpha-D-ribose 1-diphosphate. ATP + D-Ribose 5-phosphate <=> AMP + 5-Phospho-alpha-D-ribose 1-diphosphate (R01049, EC 2.7.6.1). Catalysed by ribose-phosphate pyrophosphokinase: HUE88_02375.
- Thiosulfate <=> Sulfate. Thiosulfate + 5 H2O + 8 Ferricytochrome c <=> 2 Sulfate + 8 Ferrocytochrome c + 10 H+ (R10151). Catalysed by L-cysteine S-thiosulfotransferase: soxA (HUE88_11860); L-cysteine S-thiosulfotransferase: soxX (HUE88_11875); S-sulfosulfanyl-L-cysteine sulfohydrolase: soxB (HUE88_11855); sulfane dehydrogenase subunit SoxC: soxC (HUE88_13510); sulfur-oxidizing protein SoxY: soxY (HUE88_11870), soxY (HUE88_13500); sulfur-oxidizing protein SoxZ: soxZ (HUE88_11865), soxZ (HUE88_13495); S-disulfanyl-L-cysteine oxidoreductase SoxD: HUE88_13505.
- 2-Oxoadipate <=> Glutaryl-CoA. 2-Oxoadipate + CoA + NAD+ <=> Glutaryl-CoA + CO2 + NADH + H+ (R01933, EC 1.2.1.-). Catalysed by dihydrolipoyl dehydrogenase: lpdA.
- Malonyl-[acyl-carrier protein] + Hexadecanoyl-[acp] <=> 3-Oxostearoyl-[acp]. Hexadecanoyl-[acp] + Malonyl-[acyl-carrier protein] <=> 3-Oxostearoyl-[acp] + Acyl-carrier protein + CO2 (R07762, EC 2.3.1.179). Catalysed by 3-oxoacyl-[acyl-carrier-protein] synthase II: HUE88_02205.
- 3-Oxostearoyl-[acp] <=> (3R)-3-Hydroxyoctadecanoyl-[acyl-carrier protein]. 3-Oxostearoyl-[acp] + NADPH + H+ <=> (3R)-3-Hydroxyoctadecanoyl-[acyl-carrier protein] + NADP+ (R07763, EC 1.1.1.100). Catalysed by 3-oxoacyl-[acyl-carrier protein] reductase: fabG.
- (3R)-3-Hydroxyoctadecanoyl-[acyl-carrier protein] <=> (2E)-Octadecenoyl-[acp]. (3R)-3-Hydroxyoctadecanoyl-[acyl-carrier protein] <=> (2E)-Octadecenoyl-[acp] + H2O (R07764, EC 2.3.1.-, 4.2.1.-). Catalysed by 3-hydroxyacyl-[acyl-carrier-protein] dehydratase: fabZ.
- (2E)-Octadecenoyl-[acp] <=> Octadecanoyl-[acyl-carrier protein]. (2E)-Octadecenoyl-[acp] + NADH + H+ <=> Octadecanoyl-[acyl-carrier protein] + NAD+ (R07765, EC 1.3.1.9). Catalysed by enoyl-[acyl-carrier protein] reductase I: fabI.
- CoA <=> Acyl-carrier protein. CoA + Apo-[acyl-carrier protein] <=> Adenosine 3',5'-bisphosphate + Acyl-carrier protein (R01625, EC 2.7.8.7). Catalysed by holo-[acyl-carrier protein] synthase: HUE88_08140.
- Propanoyl-CoA <=> Propanoyl phosphate. Propanoyl-CoA + Orthophosphate <=> Propanoyl phosphate + CoA (R00921, EC 2.3.1.8). Catalysed by phosphate acetyltransferase: pta.
- Fumarate <=> L-Aspartate. L-Aspartate <=> Fumarate + Ammonia (R00490, EC 4.3.1.1). Catalysed by aspartate ammonia-lyase: aspA (HUE88_06815).
- L-Glutamate <=> L-Glutamine. L-Glutamine + H2O <=> L-Glutamate + Ammonia (R00256, EC 3.5.1.2, 6.3.5.5). Catalysed by glutaminase: HUE88_08875; carbamoyl-phosphate synthase large subunit: carB; carbamoyl-phosphate synthase small subunit: carA; phosphoribosylformylglycinamidine synthase subunit PurQ / glutaminase: purQ.
- 2-Oxoglutaramate <=> 2-Oxoglutarate. 2-Oxoglutaramate + H2O <=> 2-Oxoglutarate + Ammonia (R00269, EC 3.5.1.3). Catalysed by omega-amidase: HUE88_00085.
- L-Glutamate <=> D-Glutamate (R00260, EC 5.1.1.3). Catalysed by glutamate racemase: HUE88_02445.
- 2-Oxoglutarate <=> L-Glutamate. 2 L-Glutamate + NADP+ <=> L-Glutamine + 2-Oxoglutarate + NADPH + H+ (R00114, EC 1.4.1.13). Catalysed by glutamate synthase (NADPH) large chain: gltB; glutamate synthase (NADPH) small chain: HUE88_05340.
- (4R)-4-Hydroxy-2-oxoglutarate <=> L-erythro-4-Hydroxyglutamate. L-erythro-4-Hydroxyglutamate + 2-Oxoglutarate <=> (4R)-4-Hydroxy-2-oxoglutarate + L-Glutamate (R05052, EC 2.6.1.1). Catalysed by aspartate aminotransferase: HUE88_06175.
- Glyoxylate <=> Glycolate. Glycolate + Acceptor <=> Glyoxylate + Reduced acceptor (R00476, EC 1.1.99.14). Catalysed by glycolate dehydrogenase FAD-linked subunit: HUE88_11215; glycolate dehydrogenase iron-sulfur subunit: HUE88_09795.
- alpha-Aminopropiononitrile <=> Alanine. alpha-Aminopropiononitrile + 2 H2O <=> Alanine + Ammonia (R03542, EC 3.5.5.1). Catalysed by nitrilase: HUE88_08500.
- gamma-Amino-gamma-cyanobutanoate <=> Glutamate. gamma-Amino-gamma-cyanobutanoate + 2 H2O <=> Glutamate + Ammonia (R01887, EC 3.5.5.1). Catalysed by nitrilase: HUE88_08500.
- Acetate <=> Acetyl adenylate. ATP + Acetate <=> Diphosphate + Acetyl adenylate (R00316, EC 6.2.1.1). Catalysed by acetyl-CoA synthetase: acs, acsA.
- Acetyl adenylate <=> Acetyl-CoA. Acetyl adenylate + CoA <=> AMP + Acetyl-CoA (R00236, EC 6.2.1.1). Catalysed by acetyl-CoA synthetase: acs, acsA.
- Acetyl phosphate <=> Acetate. Acetyl phosphate + H2O <=> Acetate + Orthophosphate (R00317, EC 3.6.1.7). Catalysed by acylphosphatase: HUE88_06805.
- Pyruvate <=> Acetyl-CoA. Pyruvate + CoA + NAD+ <=> Acetyl-CoA + CO2 + NADH + H+ (R00209, EC 1.2.1.104). Catalysed by pyruvate dehydrogenase E1 component subunit alpha: pdhA (HUE88_12770); pyruvate dehydrogenase E1 component subunit beta: HUE88_12775; dihydrolipoyl dehydrogenase: lpdA; pyruvate dehydrogenase E2 component (dihydrolipoyllysine-residue acetyltransferase): HUE88_12780.
- Pyruvate <=> L-Cysteine. L-Cysteine + H2O <=> Hydrogen sulfide + Pyruvate + Ammonia (R00782, EC 4.4.1.13). Catalysed by cysteine-S-conjugate beta-lyase: HUE88_10585.
- L-Cystine <=> Thiocysteine. L-Cystine + H2O <=> Pyruvate + Ammonia + Thiocysteine (R02408, EC 4.4.1.13). Catalysed by cysteine-S-conjugate beta-lyase: HUE88_10585.
- L-Cysteate <=> 3-Sulfopyruvate. L-Cysteate + 2-Oxoglutarate <=> 3-Sulfopyruvate + L-Glutamate (R02433, EC 2.6.1.1). Catalysed by aspartate aminotransferase: HUE88_06175.
- D-Alanine <=> D-Alanyl-D-alanine. ATP + 2 D-Alanine <=> ADP + Orthophosphate + D-Alanyl-D-alanine (R01150, EC 6.3.2.4). Catalysed by D-alanine-D-alanine ligase: HUE88_04670, HUE88_06940.
- 3-Sulfinylpyruvate <=> 3-Sulfino-L-alanine. 3-Sulfino-L-alanine + 2-Oxoglutarate <=> 3-Sulfinylpyruvate + L-Glutamate (R02619, EC 2.6.1.1). Catalysed by aspartate aminotransferase: HUE88_06175.
- L-Cysteine + [Enzyme]-cysteine <=> [Enzyme]-S-sulfanylcysteine. [Enzyme]-cysteine + L-Cysteine <=> [Enzyme]-S-sulfanylcysteine + L-Alanine (R07460, EC 2.8.1.7). Catalysed by cysteine desulfurase: HUE88_08180, nifS (HUE88_13260).
- Mercaptopyruvate <=> L-Cysteine. L-Cysteine + 2-Oxoglutarate <=> Mercaptopyruvate + Glutamate (R00896, EC 2.6.1.1). Catalysed by aspartate aminotransferase: HUE88_06175.
- Phosphoenolpyruvate <=> Pyruvate. Nucleoside triphosphate + Pyruvate <=> NDP + Phosphoenolpyruvate (R02320, EC 2.7.1.40). Catalysed by pyruvate kinase: pyk.
- Oxaloacetate <=> L-Aspartate. L-Aspartate + H2O + Oxygen <=> Oxaloacetate + Ammonia + Hydrogen peroxide (R00357, EC 1.4.3.16). Catalysed by L-aspartate oxidase: nadB.
- Oxaloacetate <=> Pyruvate. Oxaloacetate + 2 Sodium cation <=> Pyruvate + CO2 + 2 Sodium cation (R12212, EC 7.2.4.2). Catalysed by oxaloacetate decarboxylase (Na+ extruding) subunit gamma: HUE88_04385; carboxybiotin decarboxylase: HUE88_04395.
- 2-Oxoglutarate <=> Succinyl-CoA. 2-Oxoglutarate + CoA + NAD+ <=> Succinyl-CoA + CO2 + NADH + H+ (R08549, EC 1.2.1.105). Catalysed by dihydrolipoyl dehydrogenase: lpdA.
- D-Glutamate <=> D-Glutamine. D-Glutamine + H2O <=> D-Glutamate + Ammonia (R01579, EC 3.5.1.2). Catalysed by glutaminase: HUE88_08875; phosphoribosylformylglycinamidine synthase subunit PurQ / glutaminase: purQ.
- (9Z,12Z,15Z)-Octadecatrienoic acid <=> Phosphatidylcholine. Phosphatidylcholine + H2O <=> 1-Acyl-sn-glycero-3-phosphocholine + (9Z,12Z,15Z)-Octadecatrienoic acid (R07859, EC 3.1.1.4). Catalysed by phospholipase A1/A2: HUE88_00095.
- (9Z,12Z,15Z)-Octadecatrienoic acid <=> Phosphatidylcholine. Phosphatidylcholine + H2O <=> 2-Acyl-sn-glycero-3-phosphocholine + (9Z,12Z,15Z)-Octadecatrienoic acid (R07860, EC 3.1.1.32). Catalysed by phospholipase A1/A2: HUE88_00095.
- Itaconate <=> Itaconyl-CoA. ATP + Itaconate + CoA <=> ADP + Orthophosphate + Itaconyl-CoA (R02404, EC 6.2.1.5). Catalysed by succinyl-CoA synthetase alpha subunit: sucD; succinyl-CoA synthetase beta subunit: sucC.
- GTP <=> Guanosine 3'-diphosphate 5'-triphosphate. ATP + GTP <=> AMP + Guanosine 3'-diphosphate 5'-triphosphate (R00429, EC 2.7.6.5). Catalysed by GTP diphosphokinase / guanosine-3',5'-bis(diphosphate) 3'-diphosphatase: HUE88_08795.
- Guanosine 3'-diphosphate 5'-triphosphate <=> Guanosine 3',5'-bis(diphosphate). Guanosine 3'-diphosphate 5'-triphosphate + H2O <=> Guanosine 3',5'-bis(diphosphate) + Orthophosphate (R03409, EC 3.6.1.11, 3.6.1.40). Catalysed by exopolyphosphatase / guanosine-5'-triphosphate,3'-diphosphate pyrophosphatase: HUE88_09120.
- Guanosine 3',5'-bis(diphosphate) <=> GDP. Guanosine 3',5'-bis(diphosphate) + H2O <=> GDP + Diphosphate (R00336, EC 3.1.7.2). Catalysed by GTP diphosphokinase / guanosine-3',5'-bis(diphosphate) 3'-diphosphatase: HUE88_08795.
- GDP <=> GTP. GTP + Pyruvate <=> GDP + Phosphoenolpyruvate (R00430, EC 2.7.1.40). Catalysed by pyruvate kinase: pyk.
- 3',5'-Cyclic GMP <=> GMP. 3',5'-Cyclic GMP + H2O <=> GMP (R01234, EC 3.1.4.17). Catalysed by 3',5'-cyclic-nucleotide phosphodiesterase: HUE88_08775.
- Guanine <=> GMP. GMP + Diphosphate <=> Guanine + 5-Phospho-alpha-D-ribose 1-diphosphate (R01229, EC 2.4.2.22). Catalysed by xanthine phosphoribosyltransferase: HUE88_11095.
- Xanthine <=> Xanthosine 5'-phosphate. Xanthosine 5'-phosphate + Diphosphate <=> Xanthine + 5-Phospho-alpha-D-ribose 1-diphosphate (R02142, EC 2.4.2.22). Catalysed by xanthine phosphoribosyltransferase: HUE88_11095.
- Xanthosine 5'-phosphate <=> Xanthosine. Xanthosine 5'-phosphate + H2O <=> Xanthosine + Orthophosphate (R02719, EC 3.1.3.5). Catalysed by 5'/3'-nucleotidase: surE.
- Xanthosine <=> Xanthine. Xanthosine + Orthophosphate <=> Xanthine + alpha-D-Ribose 1-phosphate (R02297, EC 2.4.2.1). Catalysed by purine/pyrimidine-nucleoside phosphorylase: HUE88_13720.
- dGTP <=> dGMP. dGTP + H2O <=> dGMP + Diphosphate (R01855, EC 3.6.1.-). Catalysed by XTP/dITP diphosphohydrolase: rdgB (HUE88_12810).
- dGTP <=> Deoxyguanosine. dGTP + H2O <=> Deoxyguanosine + Triphosphate (R01856, EC 3.1.5.1). Catalysed by dGTPase: dgt (HUE88_00120), dgt (HUE88_06840).
- Deoxyguanosine <=> dGMP. dGMP + H2O <=> Deoxyguanosine + Orthophosphate (R01968, EC 3.1.3.5). Catalysed by 5'/3'-nucleotidase: surE.
- GTP <=> dGTP. GTP + Formate <=> dGTP + CO2 + H2O (R11633, EC 1.1.98.6). Catalysed by ribonucleoside-triphosphate reductase (formate): HUE88_07025.
- Tetrahydrofolate <=> 10-Formyltetrahydrofolate. 10-Formyltetrahydrofolate + H2O <=> Formate + Tetrahydrofolate (R00944, EC 3.5.1.10). Catalysed by formyltetrahydrofolate deformylase: purU (HUE88_06660).
- Folinic acid <=> 5,10-Methenyltetrahydrofolate. ATP + Folinic acid + H+ <=> ADP + Orthophosphate + 5,10-Methenyltetrahydrofolate (R02301, EC 6.3.3.2). Catalysed by 5-formyltetrahydrofolate cyclo-ligase: HUE88_08105.
- Tetrahydrofolate <=> 10-Formyltetrahydrofolate. L-Methionyl-tRNA + 10-Formyltetrahydrofolate <=> Tetrahydrofolate + N-Formylmethionyl-tRNA (R03940, EC 2.1.2.9). Catalysed by methionyl-tRNA formyltransferase: HUE88_03630.
- Tetrahydrofolate <=> 5,10-Methenyltetrahydrofolate. 5'-Phosphoribosylglycinamide + 5,10-Methenyltetrahydrofolate + H2O <=> 5'-Phosphoribosyl-N-formylglycinamide + Tetrahydrofolate (R04326, EC 2.1.2.2). Catalysed by phosphoribosylglycinamide formyltransferase 1: purN.
- L-Methionine <=> Methanethiol. O-Acetyl-L-homoserine + Methanethiol <=> L-Methionine + Acetate (R00651, EC 2.5.1.49). Catalysed by O-acetylhomoserine (thiol)-lyase: HUE88_08475.
- Adenylyl sulfate <=> P1,P4-Bis(5'-adenosyl)tetraphosphate. Adenylyl sulfate + ATP <=> Sulfate + P1,P4-Bis(5'-adenosyl)tetraphosphate (R01618, EC 2.7.7.53). Catalysed by ATP adenylyltransferase: HUE88_04700.
- Adenosine <=> Adenine. Adenosine + Orthophosphate <=> Adenine + alpha-D-Ribose 1-phosphate (R01561, EC 2.4.2.1). Catalysed by purine-nucleoside/S-methyl-5'-thioadenosine phosphorylase / adenosine deaminase: pgeF; purine/pyrimidine-nucleoside phosphorylase: HUE88_13720.
- AMP <=> Adenine. AMP + Diphosphate <=> Adenine + 5-Phospho-alpha-D-ribose 1-diphosphate (R00190, EC 2.4.2.7). Catalysed by adenine phosphoribosyltransferase: HUE88_05245.
- P1,P4-Bis(5'-adenosyl)tetraphosphate <=> ADP. ADP + ATP <=> Orthophosphate + P1,P4-Bis(5'-adenosyl)tetraphosphate (R00126, EC 2.7.7.53). Catalysed by ATP adenylyltransferase: HUE88_04700.
- 3',5'-Cyclic AMP <=> AMP. 3',5'-Cyclic AMP + H2O <=> AMP (R00191, EC 3.1.4.17). Catalysed by 3',5'-cyclic-nucleotide phosphodiesterase: HUE88_08775.
- dATP <=> dADP. dATP + Pyruvate <=> dADP + Phosphoenolpyruvate (R01138, EC 2.7.1.40). Catalysed by pyruvate kinase: pyk.
- dADP <=> dAMP. ATP + dAMP <=> ADP + dADP (R01547, EC 2.7.4.3). Catalysed by adenylate kinase: HUE88_06570, adk.
